Pathway: Chlorocyclohexane and chlorobenzene degradation - Alteromonas macleodii ATCC 27126
KEGG pathway amac00361
Organism: Alteromonas macleodii ATCC 27126 (Prokaryotes > Bacteria > other Gammaproteobacteria > Alteromonas)
The steps and any description are KEGG's general ones. This genome's genes are matched to them by orthology.
Class: Metabolism > Xenobiotics biodegradation and metabolism

Reactions:
* 1,3,4,6-Tetrachloro-1,4-cyclohexadiene => 2,4,5-Trichloro-2,5-cyclohexadiene-1-ol. 1,3,4,6-Tetrachloro-1,4-cyclohexadiene + H2O <=> 2,4,5-Trichloro-2,5-cyclohexadiene-1-ol + Hydrochloric acid (R05369, EC 3.8.1.5). Catalysed by haloalkane dehalogenase: MASE_07990.
* 2,4,5-Trichloro-2,5-cyclohexadiene-1-ol => 2,5-Dichloro-2,5-cyclohexadiene-1,4-diol. 2,4,5-Trichloro-2,5-cyclohexadiene-1-ol + H2O <=> 2,5-Dichloro-2,5-cyclohexadiene-1,4-diol + Hydrochloric acid (R05370, EC 3.8.1.5). Catalysed by haloalkane dehalogenase: MASE_07990.
* Chloroacetic acid => Glycolate. Chloroacetic acid + H2O <=> Glycolate + Hydrochloric acid (R05287, EC 3.8.1.2). Catalysed by 2-haloacid dehalogenase: MASE_01255, MASE_07845.
* beta-1,2,3,4,5,6-Hexachlorocyclohexane => beta-2,3,4,5,6-Pentachlorocyclohexanol. beta-1,2,3,4,5,6-Hexachlorocyclohexane + H2O <=> beta-2,3,4,5,6-Pentachlorocyclohexanol + Hydrochloric acid (R07669, EC 3.8.1.5). Catalysed by haloalkane dehalogenase: MASE_07990.
* beta-2,3,4,5,6-Pentachlorocyclohexanol => beta-2,3,5,6-Tetrachloro-1,4-cyclohexanediol. beta-2,3,4,5,6-Pentachlorocyclohexanol + H2O <=> beta-2,3,5,6-Tetrachloro-1,4-cyclohexanediol + Hydrochloric acid (R07670, EC 3.8.1.5). Catalysed by haloalkane dehalogenase: MASE_07990.
